One subsystem of Zea_mays_SEED_model (pascalschlaepferprivate/fba_model_tests), a genome-scale metabolic model of an organism or community that the file does not name: 3 reactions.
The model file names no subsystems; reactions are grouped by the subsystem or pathway that their identifiers have in BiGG, VMH, KEGG or MetaCyc, so a group may be only a fragment of its pathway.

- cis-Aconitate [stroma_0] ⇌ cis-Aconitate [cytosol_0]. CisAconEquiv, encoded by unknown gene.
- cis-Aconitate [mitochondria_0] ⇌ cis-Aconitate [cytosol_0]. CisAconEquiv, encoded by unknown gene.
- cis-Aconitate [peroxisome_0] ⇌ cis-Aconitate [cytosol_0]. CisAconEquiv, encoded by unknown gene.

Subsystem: itaconate biosynthesis I